Cardiolipin Biosynthesis CL(8:0/15:0/i-18:0/22:0) (PW316713)

Organism: Mus musculus
Category: Metabolic
Propagated by homology from PW233661

Summary
Cardiolipin (CL) is an important component of the inner mitochondrial membrane where it constitutes about 20% of the total lipid composition. It is essential for the optimal function of numerous enzymes that are involved in mitochondrial energy metabolism (Wikipedia). Cardiolipin biosynthesis occurs mainly in the mitochondria, but there also exists an alternative synthesis route for CDP-diacylglycerol that takes place in the endoplasmic reticulum. This second route may supplement this pathway. All membrane-localized enzymes are coloured dark green in the image. First, dihydroxyacetone phosphate (or glycerone phosphate) from glycolysis is used by the cytosolic enzyme glycerol-3-phosphate dehydrogenase [NAD(+)] to synthesize sn-glycerol 3-phosphate. Second, the mitochondrial outer membrane enzyme glycerol-3-phosphate acyltransferase esterifies an acyl-group to the sn-1 position of sn-glycerol 3-phosphate to form 1-acyl-sn-glycerol 3-phosphate (lysophosphatidic acid or LPA). Third, the enzyme 1-acyl-sn-glycerol-3-phosphate acyltransferase converts LPA into phosphatidic acid (PA or 1,2-diacyl-sn-glycerol 3-phosphate) by esterifying an acyl-group to the sn-2 position of the glycerol backbone. PA is then transferred to the inner mitochondrial membrane to continue cardiolipin synthesis. Fourth, magnesium-dependent phosphatidate cytidylyltransferase catalyzes the conversion of PA into CDP-diacylglycerol. Fifth, CDP-diacylglycerol--glycerol-3-phosphate 3-phosphatidyltransferase synthesizes phosphatidylglycerophosphate (PGP). Sixth, phosphatidylglycerophosphatase and protein-tyrosine phosphatase dephosphorylates PGP to form phosphatidylglycerol (PG). Last, cardiolipin synthase catalyzes the synthesis of cardiolipin by transferring a phosphatidyl group from a second CDP-diacylglycerol to PG. It requires a divalent metal cation cofactor.

Reactions among these elements
1. Dihydroxyacetone phosphate + NADH => Glycerol 3-phosphate + NAD; catalyst: Glycerol-3-phosphate dehydrogenase [NAD(+)], cytoplasmic (Gpd1)
2. Octanoyl-CoA + Glycerol 3-phosphate => Coenzyme A + LysoPA(8:0/0:0); catalyst: Glycerol-3-phosphate acyltransferase (Gpam)
3. LysoPA(8:0/0:0) + Pentadecanoyl-CoA => Coenzyme A + PA(8:0/15:0); catalyst: 1-Acyl-sn-glycerol-3-phosphate acyltransferase epsilon

Proteins
Glycerol-3-phosphate dehydrogenase [NAD(+)], cytoplasmic (Gpd1, P13707); Glycerol-3-phosphate dehydrogenase [NAD(+)], cytoplasmic (Gpd1, Q5DTS5); 1-Acyl-sn-glycerol-3-phosphate acyltransferase epsilon (Agpat5, Q9D1E8); 1-acyl-sn-glycerol-3-phosphate acyltransferase epsilon (Agpat5, Q8CGN6); Phosphatidate cytidylyltransferase 2 (Cds2, Q99L43); Phosphatidate cytidylyltransferase 2 (Cds2, Q6NSU1); CDP-diacylglycerol--glycerol-3-phosphate 3-phosphatidyltransferase, mitochondrial (Pgs1, Q8BHF7); CDP-diacylglycerol--glycerol-3-phosphate 3-phosphatidyltransferase, mitochondrial (Pgs1, Q8R4R7); Phosphatidylglycerophosphatase and protein-tyrosine phosphatase 1 (Ptpmt1, Q66GT5); Phosphatidylglycerophosphatase and protein-tyrosine phosphatase 1 (Ptpmt1, Q9D622); Glycerol-3-phosphate acyltransferase; Cardiolipin synthase

Genes in the diagram
Gpam, Crls1

Metabolites
Coenzyme A; Cytidine monophosphate; Cytidine triphosphate; Dihydroxyacetone phosphate; Glycerol 3-phosphate; Hydrogen Ion; LysoPA(8:0/0:0); NAD; NADH; Octanoyl-CoA; PA(8:0/15:0); Pentadecanoyl-CoA; PG(16:0/16:0); Phosphate; Pyrophosphate; Water